HMR2 (ImNotaGit/MTA): Fatty acid biosynthesis (odd-chain)
Organism: Homo sapiens
29 reactions and 1 gene.

- [ACP] + propanoyl-CoA => CoA + propanoyl-[ACP] in the cytosol. HMR_2227 (EC 2.3.1.85), encoded by FASN.
- malonyl-[ACP] + propanoyl-[ACP] => [ACP] + 3-oxopentanoyl-[ACP] + CO2 in the cytosol. HMR_2228 (EC 2.3.1.85), encoded by FASN.
- 3-oxopentanoyl-[ACP] + H+ + NADPH => 3-hydroxypentanoyl-[ACP] + NADP+ in the cytosol. HMR_2229 (EC 2.3.1.85), encoded by FASN.
- 3-hydroxypentanoyl-[ACP] => (2E)-pentenoyl-[ACP] + H2O in the cytosol. HMR_2230 (EC 2.3.1.85), encoded by FASN.
- (2E)-pentenoyl-[ACP] + H+ + NADPH => NADP+ + pentanoyl-[ACP] in the cytosol. HMR_2231 (EC 2.3.1.85), encoded by FASN.
- malonyl-[ACP] + pentanoyl-[ACP] => [ACP] + 3-oxoheptanoyl-[ACP] + CO2 in the cytosol. HMR_2232 (EC 2.3.1.85), encoded by FASN.
- 3-oxoheptanoyl-[ACP] + H+ + NADPH => 3-hydroxyheptanoyl-[ACP] + NADP+ in the cytosol. HMR_2233 (EC 2.3.1.85), encoded by FASN.
- 3-hydroxyheptanoyl-[ACP] => (2E)-heptenoyl-[ACP] + H2O in the cytosol. HMR_2234 (EC 2.3.1.85), encoded by FASN.
- (2E)-heptenoyl-[ACP] + H+ + NADPH => heptanoyl-[ACP] + NADP+ in the cytosol. HMR_2235 (EC 2.3.1.85), encoded by FASN.
- heptanoyl-[ACP] + malonyl-[ACP] => [ACP] + 3-oxononanoyl-[ACP] + CO2 in the cytosol. HMR_2236 (EC 2.3.1.85), encoded by FASN.
- 3-oxononanoyl-[ACP] + H+ + NADPH => 3-hydroxynonanoyl-[ACP] + NADP+ in the cytosol. HMR_2237 (EC 2.3.1.85), encoded by FASN.
- 3-hydroxynonanoyl-[ACP] => (2E)-nonenoyl-[ACP] + H2O in the cytosol. HMR_2238 (EC 2.3.1.85), encoded by FASN.
- (2E)-nonenoyl-[ACP] + H+ + NADPH => NADP+ + nonanoyl-[ACP] in the cytosol. HMR_2239 (EC 2.3.1.85), encoded by FASN.
- malonyl-[ACP] + nonanoyl-[ACP] => [ACP] + 3-oxoundecanoyl-[ACP] + CO2 in the cytosol. HMR_2240 (EC 2.3.1.85), encoded by FASN.
- 3-oxoundecanoyl-[ACP] + H+ + NADPH => 3-hydroxyundecanoyl-[ACP] + NADP+ in the cytosol. HMR_2241 (EC 2.3.1.85), encoded by FASN.
- 3-hydroxyundecanoyl-[ACP] => (2E)-undecenoyl-[ACP] + H2O in the cytosol. HMR_2242 (EC 2.3.1.85), encoded by FASN.
- (2E)-undecenoyl-[ACP] + H+ + NADPH => NADP+ + undecanoyl-[ACP] in the cytosol. HMR_2243 (EC 2.3.1.85), encoded by FASN.
- malonyl-[ACP] + undecanoyl-[ACP] => [ACP] + 3-oxotridecanoyl-[ACP] + CO2 in the cytosol. HMR_2244 (EC 2.3.1.85), encoded by FASN.
- 3-oxotridecanoyl-[ACP] + H+ + NADPH => 3-hydroxytridecanoyl-[ACP] + NADP+ in the cytosol. HMR_2245 (EC 2.3.1.85), encoded by FASN.
- 3-hydroxytridecanoyl-[ACP] => (2E)-tridecenoyl-[ACP] + H2O in the cytosol. HMR_2246 (EC 2.3.1.85), encoded by FASN.
- (2E)-tridecenoyl-[ACP] + H+ + NADPH => NADP+ + tridecanoyl-[ACP] in the cytosol. HMR_2247 (EC 2.3.1.85), encoded by FASN.
- malonyl-[ACP] + tridecanoyl-[ACP] => [ACP] + 3-oxopentadecanoyl-[ACP] + CO2 in the cytosol. HMR_2249 (EC 2.3.1.85), encoded by FASN.
- 3-oxopentadecanoyl-[ACP] + H+ + NADPH => 3-hydroxypentadecanoyl-[ACP] + NADP+ in the cytosol. HMR_2250 (EC 2.3.1.85), encoded by FASN.
- 3-hydroxypentadecanoyl-[ACP] => (2E)-pentadecenoyl-[ACP] + H2O in the cytosol. HMR_2251 (EC 2.3.1.85), encoded by FASN.
- (2E)-pentadecenoyl-[ACP] + H+ + NADPH => NADP+ + pentadecanoyl-[ACP] in the cytosol. HMR_2252 (EC 2.3.1.85), encoded by FASN.
- malonyl-[ACP] + pentadecanoyl-[ACP] => [ACP] + 3-oxoheptadecanoyl-[ACP] + CO2 in the cytosol. HMR_2254 (EC 2.3.1.85), encoded by FASN.
- 3-oxoheptadecanoyl-[ACP] + H+ + NADPH => 3-hydroxyheptadecanoyl-[ACP] + NADP+ in the cytosol. HMR_2255 (EC 2.3.1.85), encoded by FASN.
- 3-hydroxyheptadecanoyl-[ACP] => (2E)-heptadecenoyl-[ACP] + H2O in the cytosol. HMR_2256 (EC 2.3.1.85), encoded by FASN.
- (2E)-heptadecenoyl-[ACP] + H+ + NADPH => heptadecanoyl-[ACP] + NADP+ in the cytosol. HMR_2257 (EC 2.3.1.85), encoded by FASN.